Model Exported from COBRA Toolbox (emilpaulitz/PCM), a genome-scale metabolic model of Arabidopsis thaliana: subsystems with one or two reactions (part 2 of 2)

MetaCyc:lutein biosynthesis
- delta-Carotene -> alpha-Carotene in the chloroplast. carotenoid beta-end group lyase (decyclizing); 5.5.1.19, no gene assigned.

MetaCyc:L-asparagine biosynthesis I
- H2O, water + Adenosine 5-triphosphate + Aspartate + Glutamine -> Diphosphate, Pyrophosphate + Adenosine 5-monophosphate + Glutamate + H+, proton + L-Asparagine in the chloroplast. L-aspartate:L-glutamine amido-ligase (AMP-forming) (EC 6.3.5.4), no gene assigned.

MetaCyc:4-aminobenzoate biosynthesis I
- Glutamine + H+, proton + Chorismate -> Glutamate + 4-Amino-4-deoxychorismate in the chloroplast. chorismate:L-glutamine aminotransferase; 2.6.1.85, encoded by LOC117852983.
- 4-Amino-4-deoxychorismate -> Pyruvate + H+, proton + 4-Aminobenzoate; p-ABA in the chloroplast. 4-amino-4-deoxychorismate pyruvate-lyase; 4.1.3.38, encoded by (AT1G24807 and ASA2 and AT3G55870 and AT5G57890) or (lcl_NC_048271.1_prot_XP_034573784.1_1214 and ASA2 and AT3G55870 and AT5G57890) or (ASB1 and ASA2 and AT3G55870 and AT5G57890) or (AT1G24807 and ASA2 and ASA1 and AT5G57890) or (lcl_NC_048271.1_prot_XP_034573784.1_1214 and ASA2 and ASA1 and AT5G57890) or (ASB1 and ASA2 and ASA1 and AT5G57890).

MetaCyc:tetrahydrofolate biosynthesis II
- Glutamine + H+, proton + Chorismate -> Glutamate + 4-Amino-4-deoxychorismate in the chloroplast. chorismate:L-glutamine aminotransferase; 2.6.1.85, encoded by LOC117852983.
- 4-Amino-4-deoxychorismate -> Pyruvate + H+, proton + 4-Aminobenzoate; p-ABA in the chloroplast. 4-amino-4-deoxychorismate pyruvate-lyase; 4.1.3.38, encoded by (AT1G24807 and ASA2 and AT3G55870 and AT5G57890) or (lcl_NC_048271.1_prot_XP_034573784.1_1214 and ASA2 and AT3G55870 and AT5G57890) or (ASB1 and ASA2 and AT3G55870 and AT5G57890) or (AT1G24807 and ASA2 and ASA1 and AT5G57890) or (lcl_NC_048271.1_prot_XP_034573784.1_1214 and ASA2 and ASA1 and AT5G57890) or (ASB1 and ASA2 and ASA1 and AT5G57890).

MetaCyc:trans-zeatin biosynthesis
- Adenosine 5-monophosphate + 2 H+, proton + Dimethylallyl_diphosphate -> Diphosphate, Pyrophosphate + N6-Prenyladenosine 5'-phosphate in the chloroplast. 2-isopentenyl-diphosphate:AMP delta2-isopentenyltransferase (EC 2.5.1.27), encoded by LOC117836933 or LOC117846178.

MetaCyc:adenine and adenosine salvage II
- Diphosphate, Pyrophosphate + Adenosine 5-monophosphate <-> 5-Phosphoribosyl 1-pyrophosphate + Adenine in the chloroplast. AMP:diphosphate phospho-D-ribosyltransferase (EC 2.4.2.7), encoded by APT1.

MetaCyc:S-methyl-5-thio-alpha-D-ribose 1-phosphate degradation I
- H2O, water + 2-Oxoglutaramate -> Ammonia + alpha-Ketoglutarate, 2-Oxoglutarate + H+, proton in the chloroplast. 2-oxoglutaramate amidohydrolase (EC 3.5.1.111, 3.5.1.3), encoded by AT5G12040. Imported from aragem model, gpr from Uniprot

MetaCyc:3-(4-hydroxyphenyl)pyruvate biosynthesis
- alpha-Ketoglutarate, 2-Oxoglutarate + H+, proton + L-Tyrosine <-> Glutamate + 3-(4-Hydroxyphenyl)pyruvate in the chloroplast. L-tyrosine:2-oxoglutarate aminotransferase (EC 2.6.1.1, 2.6.1.9), encoded by ASP5 or ASP3 or HISN6B or HPA1 or AAT.

MetaCyc:L-tyrosine degradation I
- alpha-Ketoglutarate, 2-Oxoglutarate + H+, proton + L-Tyrosine <-> Glutamate + 3-(4-Hydroxyphenyl)pyruvate in the chloroplast. L-tyrosine:2-oxoglutarate aminotransferase (EC 2.6.1.1, 2.6.1.9), encoded by ASP5 or ASP3 or HISN6B or HPA1 or AAT.
- O2, oxygen + 3-(4-Hydroxyphenyl)pyruvate -> CO2, carbon dioxide + Homogentisate in the chloroplast. 4-hydroxyphenylpyruvate:oxygen oxidoreductase (hydroxylating,decarboxylating); 1.13.11.27, encoded by PDS1.

MetaCyc:gamma-glutamyl cycle
- H2O, water + Cys-Gly -> Glycine + Cysteine in the chloroplast. L-cysteinylglycine dipeptidase (EC 3.4.11.1, 3.4.11.2, 3.4.11.23, 3.4.13.-), encoded by AT4G30910 or LAP2. Imported from aragem model, gpr from Uniprot

MetaCyc:glutathione degradation
- H2O, water + Cys-Gly -> Glycine + Cysteine in the chloroplast. L-cysteinylglycine dipeptidase (EC 3.4.11.1, 3.4.11.2, 3.4.11.23, 3.4.13.-), encoded by AT4G30910 or LAP2. Imported from aragem model, gpr from Uniprot

MetaCyc:pyrimidine salvage pathway
- Guanosine triphosphate + Uridine -> Guanosine diphosphate + H+, proton + Uridine 5-phosphate in the chloroplast. GTP:uridine 5'-phosphotransferase (EC 2.7.1.48), encoded by UKL2 or UK/UPRT1. Imported from aragem model, gpr from Uniprot
- Diphosphate, Pyrophosphate + Uridine 5-phosphate <-> Uracil + 5-Phosphoribosyl 1-pyrophosphate in the chloroplast. UMP:diphosphate phospho-alpha-D-ribosyltransferase (EC 2.4.2.9), encoded by UPP.

MetaCyc:myo-inositol biosynthesis
- D-Glucose 6-phosphate -> 1D-myo-Inositol 3-phosphate in the chloroplast. 1D-myo-inositol-3-phosphate lyase (isomerizing) (EC 5.5.1.4), no gene assigned.
- H2O, water + 1D-myo-Inositol 3-phosphate -> Orthophosphate + 2 H+, proton + myo-Inositol in the chloroplast. 1D-myo-inositol 3-phosphate phosphohydrolase (EC 3.1.3.25), encoded by IMPL1 or IMPL2. Imported from aragem model, gpr from Uniprot

MetaCyc:guanosine deoxyribonucleotides de novo biosynthesis I
- Adenosine 5-triphosphate + H+, proton + dGDP -> Adenosine 5-diphosphate + dGTP in the chloroplast. ATP:dGDP phosphotransferase (EC 2.7.4.6), encoded by NDPK3 or NDPK2 or AT4G23900.

MetaCyc:methylglyoxal degradation I
- (R)-S-Lactoylglutathione <-> Glutathione + H+, proton + Methylglyoxal in the chloroplast. (R)-S-Lactoylglutathione methylglyoxal-lyase (isomerizing) (EC 4.4.1.5), encoded by AT1G67280.

MetaCyc:methylglyoxal degradation VIII
- (R)-S-Lactoylglutathione <-> Glutathione + H+, proton + Methylglyoxal in the chloroplast. (R)-S-Lactoylglutathione methylglyoxal-lyase (isomerizing) (EC 4.4.1.5), encoded by AT1G67280.

MetaCyc:glycine betaine biosynthesis III (plants)
- H2O, water + NAD+ + Betaine aldehyde <-> NADH + 2 H+, proton + Betaine in the chloroplast. p-cumic alcohol:NAD+ oxidoreductase (EC 1.2.1.8), encoded by ALDH10A8. Imported from aragem model, gpr from Uniprot

MetaCyc:hydroxymethylpyrimidine salvage
- Adenosine 5-triphosphate + H+, proton + 4-Amino-5-hydroxymethyl-2-methylpyrimidine -> Adenosine 5-diphosphate + 4-Amino-2-methyl-5-(phosphooxymethyl)pyrimidine in the chloroplast. ATP:4-amino-5-hydroxymethyl-2-methylpyrimidine 5-phosphotransferase (EC 2.7.1.49), encoded by TH1. Imported from aragem model, gpr from Uniprot
- Adenosine 5-triphosphate + 4-Amino-2-methyl-5-(phosphooxymethyl)pyrimidine -> Adenosine 5-diphosphate + 2 H+, proton + 4-Amino-5-hydroxymethyl-2-methylpyrimidine diphosphate in the chloroplast. ATP:4-amino-2-methyl-5-phosphomethylpyrimidine phosphotransferase (EC 2.7.4.7), encoded by A0A0B2SKQ5. Imported from aragem model, gpr from Uniprot

MetaCyc:4-amino-2-methyl-5-diphosphomethylpyrimidine biosynthesis I
- S-Adenosylmethionine + 5-Aminoimidazole ribonucleotide <-> Formate + L-Methionine + H+, proton + 5'-Deoxyadenosine + 4-Amino-2-methyl-5-(phosphooxymethyl)pyrimidine + CO in the chloroplast. 5-amino-1-(5-phospho-D-ribosyl)imidazole formate-lyase (decarboxylating, 4-amino-2-methyl-5-phosphomethylpyrimidine-forming) (EC 4.1.99.17), encoded by THIC.
- Adenosine 5-triphosphate + 4-Amino-2-methyl-5-(phosphooxymethyl)pyrimidine -> Adenosine 5-diphosphate + 2 H+, proton + 4-Amino-5-hydroxymethyl-2-methylpyrimidine diphosphate in the chloroplast. ATP:4-amino-2-methyl-5-phosphomethylpyrimidine phosphotransferase (EC 2.7.4.7), encoded by A0A0B2SKQ5. Imported from aragem model, gpr from Uniprot

MetaCyc:selenate reduction
- Adenosine 5-triphosphate + H+, proton + Selenate -> Diphosphate, Pyrophosphate + Adenylyl selenate in the chloroplast. ATP:selenate adenylyltransferase (EC 2.7.7.4), encoded by APS3 or APS4 or APS1 or APS2. Imported from aragem model, gpr from Uniprot

Carotenoid biosynthesis
- 7,9,7',9'-tetracis-Lycopene -> Lycopene in the chloroplast. 7,9,7',9'-tetracis-lycopene cis-trans-isomerase (EC 5.2.1.13), encoded by CRTISO. Imported from aragem model, gpr from Uniprot

MetaCyc:trans-lycopene biosynthesis II (oxygenic phototrophs and green sulfur bacteria)
- 7,9,7',9'-tetracis-Lycopene -> Lycopene in the chloroplast. 7,9,7',9'-tetracis-lycopene cis-trans-isomerase (EC 5.2.1.13), encoded by CRTISO. Imported from aragem model, gpr from Uniprot
- 9,15,9'-tricis-zeta-Carotene <-> 9,9'-dicis-zeta-Carotene in the chloroplast. 9,15,9'-tricis-zeta-carotene cis-trans-isomerase (EC 5.2.1.12), encoded by Z-ISO.

MetaCyc:nonaprenyl diphosphate biosynthesis I
- 3 H+, proton + 7 [PR0101] Isopentenyl_diphosphate + Geranyl_diphosphate -> 7 Diphosphate, Pyrophosphate + all-trans-Nonaprenyl diphosphate in the chloroplast. geranyl-diphosphate:isopentenyl-diphosphate transtransferase (adding 7 isopentenyl units) (EC 2.5.1.84), encoded by Os05g0582300 or Os12g0271700. Imported from aragem model, gpr from Uniprot

MetaCyc:nonaprenyl diphosphate biosynthesis II
- 3 H+, proton + 5 [PR0101] Isopentenyl_diphosphate + Geranylgeranyl_diphosphate -> 5 Diphosphate, Pyrophosphate + all-trans-Nonaprenyl diphosphate in the chloroplast. geranylgeranyl-diphosphate:isopentenyl-diphosphate transtransferase (adding 5 isopentenyl units; 2.5.1.85, encoded by SPS2 or SPS1.

MetaCyc:L-arginine degradation I (arginase pathway)
- H2O, water + L-Arginine <-> L-Ornithine + Urea in the chloroplast. L-arginine amidinohydrolase (EC 3.5.3.1), encoded by ARGAH2. Imported from aragem model, gpr from Uniprot
- alpha-Ketoglutarate, 2-Oxoglutarate + L-Ornithine + H+, proton <-> Glutamate + L-glutamic in the chloroplast. L-ornithine:2-oxo-acid aminotransferase (EC 2.6.1.13), encoded by GRMZM2G119583_T02.CDS or GRMZM2G119583_T01.CDS or GRMZM2G005973_T01.CDS. Evidence and GPR from Uniprot or BRENDA

MetaCyc:putrescine biosynthesis III
- H2O, water + L-Arginine <-> L-Ornithine + Urea in the chloroplast. L-arginine amidinohydrolase (EC 3.5.3.1), encoded by ARGAH2. Imported from aragem model, gpr from Uniprot

MetaCyc:salicylate biosynthesis I
- 2 H+, proton + Chorismate <-> Isochorismate in the chloroplast. chorismate hydroxymutase (EC 5.4.4.2), encoded by ICS2 or EDS16.

MetaCyc:salicylate biosynthesis II
- 2 H+, proton + Chorismate <-> Isochorismate in the chloroplast. chorismate hydroxymutase (EC 5.4.4.2), encoded by ICS2 or EDS16.

Salicylic acid biosynthesis
- 2 H+, proton + Chorismate <-> Isochorismate in the chloroplast. chorismate hydroxymutase (EC 5.4.4.2), encoded by ICS2 or EDS16.
- Isochorismate [chloroplast] -> Isochorismate [cytosol]. Isochorismate transporter, precursor for SA production, no gene assigned.

MetaCyc:trehalose biosynthesis I
- UDP-Glucose + D-Glucose 6-phosphate -> Uridine diphosphate + H+, proton + alpha,alpha'-Trehalose 6-phosphate in the chloroplast. UDP-glucose:D-glucose-6-phosphate 1-alpha-D-glucosyltransferase (EC 2.4.1.15), encoded by Potri.001G139500 or Potri.006G175500 or Potri.015G074000 or Potri.010G104500 or Potri.018G097700 or Potri.008G136500 or Potri.012G078500 or Potri.011G070900 or Potri.003G094500 or Potri.004G061500 or Potri.001G383600 or Potri.011G103900 or Potri.004G064600. Evidence and GPR from Uniprot or BRENDA
- H2O, water + alpha,alpha'-Trehalose 6-phosphate -> Orthophosphate + 2 H+, proton + alpha,alpha-Trehalose in the chloroplast. trehalose-6-phosphate phosphohydrolase (EC 3.1.3.12), encoded by A0AAN7RLJ0. Imported from aragem model, gpr from Uniprot

MetaCyc:pyrimidine nucleobases salvage I
- Diphosphate, Pyrophosphate + Uridine 5-phosphate <-> Uracil + 5-Phosphoribosyl 1-pyrophosphate in the chloroplast. UMP:diphosphate phospho-alpha-D-ribosyltransferase (EC 2.4.2.9), encoded by UPP.

MetaCyc:putrescine biosynthesis I
- L-Arginine -> CO2, carbon dioxide + Agmatine in the chloroplast. L-arginine carboxy-lyase (agmatine-forming) (EC 4.1.1.19), encoded by ADC2 or ADC1. Imported from aragem model, gpr from Uniprot
- H2O, water + Agmatine -> Urea + Putrescine in the chloroplast. agmatine amidinohydrolase (EC 3.5.3.11), encoded by ARGAH2. Imported from aragem model, gpr from Uniprot

MetaCyc:putrescine biosynthesis II
- L-Arginine -> CO2, carbon dioxide + Agmatine in the chloroplast. L-arginine carboxy-lyase (agmatine-forming) (EC 4.1.1.19), encoded by ADC2 or ADC1. Imported from aragem model, gpr from Uniprot

MetaCyc:homocysteine and cysteine interconversion
- Cysteine + O-Succinyl-L-homoserine <-> Cystathionine + Succinate in the chloroplast. O-succinyl-L-homoserine succinate-lyase (adding cysteine) (EC 2.5.1.48), no gene assigned. Imported from aragem model, gpr from Uniprot
- Serine + Homocysteine <-> H2O, water + Cystathionine in the chloroplast. L-serine hydro-lyase (adding homocysteine; L-cystathionine-forming) (EC 4.2.1.22), encoded by GRMZM2G569855_T02.CDS or GRMZM2G155323_T02.CDS or GRMZM2G082185_T01.CDS or GRMZM2G569855_T01.CDS or GRMZM2G155323_T01.CDS. Evidence and GPR from Uniprot or BRENDA

MetaCyc:acetyl-CoA biosynthesis from citrate
- Adenosine 5-triphosphate + CoA + Citrate -> Adenosine 5-diphosphate + Orthophosphate + [FA0705] CoA 2:0 [Acetyl coenzyme A] + Oxaloacetate in the chloroplast. acetyl-CoA:oxaloacetate C-acetyltransferase [(pro-S)-carboxymethyl-forming, ADP-phosphorylating] (EC 2.3.3.8), no gene assigned. Imported from aragem model, gpr from Uniprot

MetaCyc:sulfite oxidation IV (sulfite oxidase)
- H2O, water + O2, oxygen + Sulfite -> Hydrogen peroxide + Sulfate in the chloroplast. sulfite:oxygen oxidoreductase (EC 1.8.3.1), no gene assigned. Imported from aragem model, gpr from Uniprot

MetaCyc:1D-myo-inositol hexakisphosphate biosynthesis III (Spirodela polyrrhiza)
- D-Glucose 6-phosphate -> 1D-myo-Inositol 3-phosphate in the chloroplast. 1D-myo-inositol-3-phosphate lyase (isomerizing) (EC 5.5.1.4), no gene assigned.
- Adenosine 5-triphosphate + H+, proton + myo-Inositol -> Adenosine 5-diphosphate + 1D-myo-Inositol 3-phosphate in the chloroplast. ATP:1D-myo-inositol 3-phosphotransferase; (EC 2.7.1.64), encoded by unknown gene. Evidence and GPR from Uniprot or BRENDA

MetaCyc:pyrimidine deoxyribonucleosides salvage
- H2O, water + H+, proton + Deoxycytidine -> Ammonia + Deoxyuridine in the chloroplast. deoxycytidine aminohydrolase (EC 3.5.4.5), encoded by Potri.006G150600 or Potri.018G066400. Evidence and GPR from Uniprot or BRENDA
- Adenosine 5-triphosphate + H+, proton + Deoxyuridine -> Adenosine 5-diphosphate + dUMP in the chloroplast. ATP:deoxyuridine 5'-phosphotransferase (EC 2.7.1.145, 2.7.1.21), no gene assigned. Imported from aragem model, gpr from Uniprot

Benzoate degradation
- NAD+ + CoA + Acetaldehyde <-> NADH + [FA0705] CoA 2:0 [Acetyl coenzyme A] + H+, proton in the chloroplast. acetaldehyde:NAD+ oxidoreductase (CoA-acetylating) (EC 1.2.1.10), no gene assigned. Imported from aragem model, gpr from Uniprot

Degradation of aromatic compounds
- NAD+ + CoA + Acetaldehyde <-> NADH + [FA0705] CoA 2:0 [Acetyl coenzyme A] + H+, proton in the chloroplast. acetaldehyde:NAD+ oxidoreductase (CoA-acetylating) (EC 1.2.1.10), no gene assigned. Imported from aragem model, gpr from Uniprot

Dioxin degradation
- NAD+ + CoA + Acetaldehyde <-> NADH + [FA0705] CoA 2:0 [Acetyl coenzyme A] + H+, proton in the chloroplast. acetaldehyde:NAD+ oxidoreductase (CoA-acetylating) (EC 1.2.1.10), no gene assigned. Imported from aragem model, gpr from Uniprot

Xylene degradation
- NAD+ + CoA + Acetaldehyde <-> NADH + [FA0705] CoA 2:0 [Acetyl coenzyme A] + H+, proton in the chloroplast. acetaldehyde:NAD+ oxidoreductase (CoA-acetylating) (EC 1.2.1.10), no gene assigned. Imported from aragem model, gpr from Uniprot

Ascorbate and aldarate metabolism
- 2 Glutathione + Dehydroascorbate -> Ascorbate + Glutathione disulfide in the chloroplast. glutathione:dehydroascorbate oxidoreductase (EC 1.8.5.1), encoded by DHAR3. Imported from aragem model, gpr from Uniprot
- O2, oxygen + 2 Ascorbate -> 2 H2O, water + 2 Dehydroascorbate in the chloroplast. L-ascorbate:oxygen oxidoreductase (EC 1.10.3.3), no gene assigned. Imported from aragem model, gpr from Uniprot

MetaCyc:L-glutamate degradation I
- H2O, water + NAD+ + Glutamate <-> NADH + Ammonia + alpha-Ketoglutarate, 2-Oxoglutarate + H+, proton in the chloroplast. L-glutamate:NAD+ oxidoreductase (deaminating) (EC 1.4.1.14, 1.4.1.2, 1.4.1.3), encoded by GLT1. Imported from aragem model, gpr from Uniprot

MetaCyc:phytochromobilin biosynthesis
- 3 O2, oxygen + 8 H+, proton + 6 Reduced ferredoxin + Heme -> 3 H2O, water + 6 Oxidized ferredoxin + Fe2+ + CO + Biliverdin in the chloroplast. protoheme,reduced ferredoxin:oxygen oxidoreductase (alpha-methene-oxidizing, hydroxylating) (EC 1.14.15.20), encoded by A0ABD1G529 or A0ABD1G539 or A0ABD1G567. Imported from aragem model, gpr from Uniprot
- 4 H+, proton + 2 Reduced ferredoxin + Biliverdin -> 2 Oxidized ferredoxin + (3Z)-Phytochromobilin in the chloroplast. (3Z)-phytochromobilin:ferredoxin oxidoreductase (EC 1.3.7.4), encoded by HY2. Evidence and GPR from Uniprot or BRENDA

Tryptophan metabolism
- [FA0705] CoA 2:0 [Acetyl coenzyme A] + Serotonin -> CoA + N-Acetylserotonin in the chloroplast. acetyl-CoA:aralkylamine N-acetyltransferase (EC 2.3.1.87), encoded by NSI or AT1G26220. Imported from aragem model, gpr from Uniprot

MetaCyc:monoterpene biosynthesis
- Geranyl_diphosphate -> Diphosphate, Pyrophosphate + (S)-Limonene in the chloroplast. geranyl-diphosphate diphosphate-lyase [cyclizing; (4S)-limonene-forming] (EC 4.2.3.16), encoded by A0A1D6LTV0. Imported from aragem model, gpr from Uniprot

Monoterpenoid biosynthesis
- Geranyl_diphosphate -> Diphosphate, Pyrophosphate + (S)-Limonene in the chloroplast. geranyl-diphosphate diphosphate-lyase [cyclizing; (4S)-limonene-forming] (EC 4.2.3.16), encoded by A0A1D6LTV0. Imported from aragem model, gpr from Uniprot
- H2O, water + Geranyl_diphosphate -> Diphosphate, Pyrophosphate + (+)-Linalool in the chloroplast. geranyl-diphosphate diphosphate-lyase [(3S)-linalool-forming] (EC 4.2.3.25), encoded by TPS14. Evidence and GPR from Uniprot or BRENDA

MetaCyc:ent-kaurene biosynthesis I
- ent-Copalyl diphosphate -> Diphosphate, Pyrophosphate + 3 H+, proton + ent-Kaurene in the chloroplast. ent-copalyl-diphosphate diphosphate-lyase (EC 4.2.3.19), encoded by GA2. Imported from aragem model, gpr from Uniprot
- 3 H+, proton + Geranylgeranyl_diphosphate -> ent-Copalyl diphosphate in the chloroplast. ent-copalyl-diphosphate lyase (EC 5.5.1.13), encoded by GA1. Imported from aragem model, gpr from Uniprot

MetaCyc:D-serine degradation
- Dehydroalanine -> 2-Iminopropanoate in the chloroplast. R11100 (EC 4.1.99.1, 4.1.99.2, 4.3.1.17, 4.3.3.8), encoded by P25306. Evidence and GPR from Uniprot or BRENDA
- H2O, water + 2-Iminopropanoate -> Ammonia + Pyruvate in the chloroplast. 2-iminopropanoate aminohydrolase (EC 3.5.99.10, 4.1.99.1, 4.1.99.2, 4.3.1.17), encoded by P25306. Evidence and GPR from Uniprot or BRENDA

MetaCyc:NADH repair (eukaryotes)
- Adenosine 5-triphosphate + (6S)-6beta-Hydroxy-1,4,5,6-tetrahydronicotinamide-adenine dinucleotide -> NADH + Adenosine 5-diphosphate + Orthophosphate + 3 H+, proton in the chloroplast. (6S)-6beta-hydroxy-1,4,5,6-tetrahydronicotinamide-adenine dinucleotide hydro-lyase (ATP-hydrolysing, NADH-forming) (EC 4.2.1.93), encoded by AT5G19150. Evidence and GPR from Uniprot or BRENDA

MetaCyc:NADPH repair (eukaryotes)
- Adenosine 5-triphosphate + (6S)-6beta-Hydroxy-1,4,5,6-tetrahydronicotinamide-adenine dinucleotide phosphate -> NADPH + Adenosine 5-diphosphate + Orthophosphate + H+, proton in the chloroplast. (6S)-6beta-hydroxy-1,4,5,6-tetrahydronicotinamide-adenine-dinucleotide-phosphate hydro-lyase (ATP-hydrolysing; NADPH-forming) (EC 4.2.1.93), encoded by AT5G19150. Evidence and GPR from Uniprot or BRENDA

MetaCyc:L-methionine degradation I (to L-homocysteine)
- H2O, water + Adenosine 5-triphosphate + L-Methionine -> Orthophosphate + Diphosphate, Pyrophosphate + S-Adenosylmethionine in the chloroplast. ATP:L-methionine S-adenosyltransferase (EC 2.5.1.6), encoded by GRMZM2G120302_T02.CDS or GRMZM2G120302_T01.CDS. Evidence and GPR from Uniprot or BRENDA
- H2O, water + Adenosylhomocysteine -> Homocysteine + Adenosine in the chloroplast. S-adenosyl-L-homocysteine hydrolase (EC 3.13.2.1), encoded by Potri.001G320500 or Potri.017G059400. Evidence and GPR from Uniprot or BRENDA

MetaCyc:S-adenosyl-L-methionine biosynthesis
- H2O, water + Adenosine 5-triphosphate + L-Methionine -> Orthophosphate + Diphosphate, Pyrophosphate + S-Adenosylmethionine in the chloroplast. ATP:L-methionine S-adenosyltransferase (EC 2.5.1.6), encoded by GRMZM2G120302_T02.CDS or GRMZM2G120302_T01.CDS. Evidence and GPR from Uniprot or BRENDA

MetaCyc:ethene biosynthesis I (plants)
- H2O, water + Adenosine 5-triphosphate + L-Methionine -> Orthophosphate + Diphosphate, Pyrophosphate + S-Adenosylmethionine in the chloroplast. ATP:L-methionine S-adenosyltransferase (EC 2.5.1.6), encoded by GRMZM2G120302_T02.CDS or GRMZM2G120302_T01.CDS. Evidence and GPR from Uniprot or BRENDA

MetaCyc:adenine and adenosine salvage VI
- Adenosine 5-triphosphate + Adenosine -> Adenosine 5-diphosphate + Adenosine 5-monophosphate + H+, proton in the chloroplast. ATP:adenosine 5'-phosphotransferase (EC 2.7.1.20), encoded by GRMZM2G144245_T01.CDS or GRMZM2G051842_T01.CDS or GRMZM2G171400_T01.CDS or GRMZM2G473104_T01.CDS or GRMZM2G072091_T01.CDS or GRMZM2G121128_T01.CDS or GRMZM2G051842_T02.CDS. Evidence and GPR from Uniprot or BRENDA

MetaCyc:UTP and CTP dephosphorylation I
- H2O, water + Cytidine 5-monophosphate -> Orthophosphate + Cytidine in the chloroplast. cytidine-5'-monophosphate phosphohydrolase (EC 3.1.3.5, 3.1.3.91), encoded by GRMZM2G044819_T01.CDS or GRMZM2G044819_T02.CDS or GRMZM2G044819_T03.CDS. Evidence and GPR from Uniprot or BRENDA
- H2O, water + Uridine 5-phosphate -> Orthophosphate + Uridine in the chloroplast. uridine 5'-monophosphate phosphohydrolase (EC 3.1.3.5), encoded by GRMZM2G044819_T01.CDS or GRMZM2G044819_T02.CDS or GRMZM2G044819_T03.CDS. Evidence and GPR from Uniprot or BRENDA

MetaCyc:L-ornithine biosynthesis II
- alpha-Ketoglutarate, 2-Oxoglutarate + L-Ornithine + H+, proton <-> Glutamate + L-glutamic in the chloroplast. L-ornithine:2-oxo-acid aminotransferase (EC 2.6.1.13), encoded by GRMZM2G119583_T02.CDS or GRMZM2G119583_T01.CDS or GRMZM2G005973_T01.CDS. Evidence and GPR from Uniprot or BRENDA

MetaCyc:adenosine nucleotides degradation I
- H2O, water + Adenosine 5-monophosphate + H+, proton -> Ammonia + Inosine 5-Monophosphate in the chloroplast. AMP aminohydrolase (EC 3.5.4.17, 3.5.4.6), encoded by Potri.006G102000 or Potri.016G119300 or Potri.010G034800. Evidence and GPR from Uniprot or BRENDA
- H2O, water + NAD+ + H+, proton + Inosine 5-Monophosphate <-> NADH + Xanthosine 5'-phosphate in the chloroplast. IMP:NAD+ oxidoreductase (EC 1.1.1.205), encoded by GRMZM2G035042_T01.CDS. Evidence and GPR from Uniprot or BRENDA

MetaCyc:guanosine nucleotides degradation I
- H2O, water + GMP -> Orthophosphate + 2 H+, proton + Guanosine in the chloroplast. guanosine 5'-monophosphate phosphohydrolase (EC 3.1.3.5), encoded by GRMZM2G044819_T01.CDS or GRMZM2G044819_T02.CDS or GRMZM2G044819_T03.CDS. Evidence and GPR from Uniprot or BRENDA

MetaCyc:guanosine nucleotides degradation II
- H2O, water + GMP -> Orthophosphate + 2 H+, proton + Guanosine in the chloroplast. guanosine 5'-monophosphate phosphohydrolase (EC 3.1.3.5), encoded by GRMZM2G044819_T01.CDS or GRMZM2G044819_T02.CDS or GRMZM2G044819_T03.CDS. Evidence and GPR from Uniprot or BRENDA

MetaCyc:hexaprenyl diphosphate biosynthesis
- 3 H+, proton + 3 [PR0101] Isopentenyl_diphosphate + [PR010301] trans_trans-Farnesyl_diphosphate -> 3 Diphosphate, Pyrophosphate + all-trans-Hexaprenyl diphosphate in the chloroplast. (2E,6E)-farnesyl-diphosphate:isopentenyl-diphosphate farnesyltranstransferase (adding 3 isopentenyl units) (EC 2.5.1.83), encoded by GRMZM2G112728_T05.CDS or GRMZM2G163809_T05.CDS or GRMZM2G112728_T03.CDS or GRMZM2G115077_T01.CDS or GRMZM2G112728_T01.CDS or GRMZM2G163809_T03.CDS or GRMZM2G163809_T06.CDS or GRMZM2G112728_T06.CDS or GRMZM2G112728_T04.CDS or GRMZM2G163809_T04.CDS or GRMZM2G112728_T02.CDS or GRMZM2G163809_T01.CDS or GRMZM2G163809_T02.CDS. Evidence and GPR from Uniprot or BRENDA

MetaCyc:heptaprenyl diphosphate biosynthesis
- 3 H+, proton + 4 [PR0101] Isopentenyl_diphosphate + [PR010301] trans_trans-Farnesyl_diphosphate -> 4 Diphosphate, Pyrophosphate + all-trans-Heptaprenyl diphosphate in the chloroplast. (2E,6E)-farnesyl-diphosphate:isopentenyl-diphosphate farnesyltranstransferase (adding 4 isopentenyl units) (EC 2.5.1.30), encoded by GRMZM2G112728_T05.CDS or GRMZM2G163809_T05.CDS or GRMZM2G112728_T03.CDS or GRMZM2G115077_T01.CDS or GRMZM2G112728_T01.CDS or GRMZM2G163809_T03.CDS or GRMZM2G163809_T06.CDS or GRMZM2G112728_T06.CDS or GRMZM2G112728_T04.CDS or GRMZM2G163809_T04.CDS or GRMZM2G112728_T02.CDS or GRMZM2G163809_T01.CDS or GRMZM2G163809_T02.CDS. Evidence and GPR from Uniprot or BRENDA

MetaCyc:plastoquinol-9 biosynthesis I
- O2, oxygen + 3-(4-Hydroxyphenyl)pyruvate -> CO2, carbon dioxide + Homogentisate in the chloroplast. 4-hydroxyphenylpyruvate:oxygen oxidoreductase (hydroxylating,decarboxylating); 1.13.11.27, encoded by PDS1.

MetaCyc:octaprenyl diphosphate biosynthesis
- 3 H+, proton + 5 [PR0101] Isopentenyl_diphosphate + [PR010301] trans_trans-Farnesyl_diphosphate -> 5 Diphosphate, Pyrophosphate + all-trans-Octaprenyl diphosphate in the chloroplast. (2E,6E)-farnesyl-diphosphate:isopentenyl-diphosphate farnesyltranstransferase (adding 5 isopentenyl units) (EC 2.5.1.90), encoded by GRMZM2G112728_T05.CDS or GRMZM2G163809_T05.CDS or GRMZM2G112728_T03.CDS or GRMZM2G115077_T01.CDS or GRMZM2G112728_T01.CDS or GRMZM2G163809_T03.CDS or GRMZM2G163809_T06.CDS or GRMZM2G112728_T06.CDS or GRMZM2G112728_T04.CDS or GRMZM2G163809_T04.CDS or GRMZM2G112728_T02.CDS or GRMZM2G163809_T01.CDS or GRMZM2G163809_T02.CDS. Evidence and GPR from Uniprot or BRENDA

MetaCyc:pyrimidine deoxyribonucleotides dephosphorylation
- H2O, water + H+, proton + dUTP -> Diphosphate, Pyrophosphate + dUMP in the chloroplast. dUTP nucleotidohydrolase (EC 3.6.1.23), encoded by unknown gene. Evidence and GPR from Uniprot or BRENDA

MetaCyc:pyrimidine ribonucleosides salvage II
- H2O, water + H+, proton + Cytidine -> Ammonia + Uridine in the chloroplast. cytidine aminohydrolase (EC 3.5.4.5), encoded by Potri.006G150600 or Potri.018G066400. Evidence and GPR from Uniprot or BRENDA

MetaCyc:urea degradation II
- H2O, water + 2 H+, proton + Urea -> CO2, carbon dioxide + 2 Ammonia in the chloroplast. urea amidohydrolase (EC 3.5.1.5), encoded by Potri.008G177900. Evidence and GPR from Uniprot or BRENDA

MetaCyc:pseudouridine degradation
- Adenosine 5-triphosphate + H+, proton + Pseudouridine -> Adenosine 5-diphosphate + Pseudouridine 5'-phosphate in the chloroplast. ATP:pseudouridine 5'-phosphotransferase (EC 2.7.1.83), encoded by Potri.004G151600 or Potri.004G152100. Evidence and GPR from Uniprot or BRENDA
- 2 H+, proton + Uracil + D-Ribose 5-phosphate <-> H2O, water + Pseudouridine 5'-phosphate in the chloroplast. uracil hydro-lyase (adding D-ribose 5-phosphate;pseudouridine-5'-phosphate-forming) (EC 4.2.1.70), encoded by Potri.013G154200 or Potri.009G048600 or Potri.002G014366 or Potri.005G199300 or Potri.002G014432 or Potri.005G247000 or Potri.001G254001. Evidence and GPR from Uniprot or BRENDA

MetaCyc:GDP-L-fucose biosynthesis I (from GDP-D-mannose)
- GDP-mannose -> H2O, water + GDP-4-dehydro-6-deoxy-D-mannose in the chloroplast. GDP-alpha-D-mannose 4,6-hydro-lyase (GDP-4-dehydro-alpha-D-rhamnose-forming); (EC 4.2.1.47), encoded by Potri.005G116200 or Potri.007G013900 or GMD1. Evidence and GPR from Uniprot or BRENDA

MetaCyc:L-asparagine degradation I
- H2O, water + L-Asparagine -> Ammonia + Aspartate in the chloroplast. L-asparagine amidohydrolase (EC 3.5.1.1, 3.5.1.38, 3.5.5.4), encoded by Potri.004G199600 or Potri.006G207700 or Potri.009G161001 or Potri.016G074200 or Potri.002G122900 or Potri.014G080600 or Potri.012G063400 or Potri.014G022900. Evidence and GPR from Uniprot or BRENDA

MetaCyc:guanine and guanosine salvage III
- Adenosine 5-triphosphate + H+, proton + Guanosine -> Adenosine 5-diphosphate + GMP in the chloroplast. ATP:guanosine 5'-phosphotransferase (EC 2.7.1.73), no gene assigned. Evidence and GPR from Uniprot or BRENDA

MetaCyc:4-aminobutanoate degradation I
- H2O, water + NAD+ + Succinate semialdehyde -> NADH + H+, proton + Succinate in the chloroplast. succinate-semialdehyde:NAD+ oxidoreductase (EC 1.2.1.16, 1.2.1.24), encoded by Potri.016G102000 or Potri.010G174000 or Potri.008G081900. Evidence and GPR from Uniprot or BRENDA
- alpha-Ketoglutarate, 2-Oxoglutarate + H+, proton + 4-Aminobutanoate <-> Glutamate + Succinate semialdehyde in the chloroplast. 4-aminobutanoate:2-oxoglutarate aminotransferase (EC 2.6.1.19), encoded by Potri.016G018500 or Potri.006G020900. Evidence and GPR from Uniprot or BRENDA

MetaCyc:4-aminobutanoate degradation IV
- H2O, water + NAD+ + Succinate semialdehyde -> NADH + H+, proton + Succinate in the chloroplast. succinate-semialdehyde:NAD+ oxidoreductase (EC 1.2.1.16, 1.2.1.24), encoded by Potri.016G102000 or Potri.010G174000 or Potri.008G081900. Evidence and GPR from Uniprot or BRENDA

Tyrosine metabolism
- H2O, water + NAD+ + Succinate semialdehyde -> NADH + H+, proton + Succinate in the chloroplast. succinate-semialdehyde:NAD+ oxidoreductase (EC 1.2.1.16, 1.2.1.24), encoded by Potri.016G102000 or Potri.010G174000 or Potri.008G081900. Evidence and GPR from Uniprot or BRENDA

MetaCyc:cyanide degradation
- Cysteine + Hydrogen cyanide <-> H+, proton + Hydrosulfide + 3-Cyano-L-alanine in the chloroplast. L-cysteine hydrogen-sulfide-lyase (adding HCN) (EC 4.4.1.9), encoded by Potri.002G160800 or Potri.014G086300. Evidence and GPR from Uniprot or BRENDA

MetaCyc:cyanide detoxification I
- Cysteine + Hydrogen cyanide <-> H+, proton + Hydrosulfide + 3-Cyano-L-alanine in the chloroplast. L-cysteine hydrogen-sulfide-lyase (adding HCN) (EC 4.4.1.9), encoded by Potri.002G160800 or Potri.014G086300. Evidence and GPR from Uniprot or BRENDA
- H2O, water + 3-Cyano-L-alanine -> L-Asparagine in the chloroplast. L-asparagine hydro-lyase (3-cyanoalanine-forming) (EC 3.5.5.4, 4.2.1.65), encoded by Potri.004G199600 or Potri.006G207700 or Potri.009G161001 or Potri.016G074200. Evidence and GPR from Uniprot or BRENDA

MetaCyc:D-mannose degradation I
- 2 H+, proton + D-Mannose 6-phosphate <-> D-Fructose 6-phosphate in the chloroplast. D-mannose-6-phosphate aldose-ketose-isomerase (EC 5.3.1.8), encoded by Potri.004G099100 or Potri.017G115500. Evidence and GPR from Uniprot or BRENDA

MetaCyc:mannitol biosynthesis
- 2 H+, proton + D-Mannose 6-phosphate <-> D-Fructose 6-phosphate in the chloroplast. D-mannose-6-phosphate aldose-ketose-isomerase (EC 5.3.1.8), encoded by Potri.004G099100 or Potri.017G115500. Evidence and GPR from Uniprot or BRENDA

MetaCyc:mannitol degradation II
- 2 H+, proton + D-Mannose 6-phosphate <-> D-Fructose 6-phosphate in the chloroplast. D-mannose-6-phosphate aldose-ketose-isomerase (EC 5.3.1.8), encoded by Potri.004G099100 or Potri.017G115500. Evidence and GPR from Uniprot or BRENDA

MetaCyc:glycerol degradation I
- Adenosine 5-triphosphate + Glycerol <-> Adenosine 5-diphosphate + H+, proton + sn-Glycerol 3-phosphate in the chloroplast. ATP:glycerol 3-phosphotransferase (EC 2.7.1.30), encoded by Potri.009G122300 or Potri.003G030900. Evidence and GPR from Uniprot or BRENDA

MetaCyc:L-serine biosynthesis II
- Pyruvate + Serine + H+, proton <-> L-Alanine + Hydroxypyruvate in the chloroplast. L-serine:pyruvate aminotransferase (EC 2.6.1.51), encoded by Potri.001G253300 or Potri.009G047700. Evidence and GPR from Uniprot or BRENDA

MetaCyc:glycine biosynthesis
- L-Threonine <-> Glycine + Acetaldehyde in the chloroplast. L-threonine acetaldehyde-lyase (glycine-forming) (EC 4.1.2.48, 4.1.2.5), encoded by Potri.013G046400 or Potri.019G018500. Evidence and GPR from Uniprot or BRENDA